A KEGG organism pathway
Organism: Pseudomonas wenzhouensis (Prokaryotes > Bacteria > other Gammaproteobacteria > Pseudomonas)
Derived from the reference map by orthology, which does not show that the pathway is active here.

[Reaction sequence 1]
1. D-Fructose 6-phosphate => D-Glucosamine 6-phosphate. L-Glutamine + D-Fructose 6-phosphate <=> L-Glutamate + D-Glucosamine 6-phosphate (R00768, EC 2.6.1.16). Catalysed by glutamine---fructose-6-phosphate transaminase (isomerizing): glmS (J7655_00695).
2. D-Glucosamine 6-phosphate => alpha-D-Glucosamine 1-phosphate. alpha-D-Glucosamine 1-phosphate <=> D-Glucosamine 6-phosphate (R02060, EC 5.4.2.10). Catalysed by phosphoglucosamine mutase: glmM (J7655_16610).
3. alpha-D-Glucosamine 1-phosphate => N-Acetyl-alpha-D-glucosamine 1-phosphate. Acetyl-CoA + alpha-D-Glucosamine 1-phosphate <=> CoA + N-Acetyl-alpha-D-glucosamine 1-phosphate (R05332, EC 2.3.1.157). Catalysed by bifunctional UDP-N-acetylglucosamine pyrophosphorylase / glucosamine-1-phosphate N-acetyltransferase: glmU (J7655_00680).
4. N-Acetyl-alpha-D-glucosamine 1-phosphate => UDP-N-acetyl-alpha-D-glucosamine. UTP + N-Acetyl-alpha-D-glucosamine 1-phosphate <=> Diphosphate + UDP-N-acetyl-alpha-D-glucosamine (R00416, EC 2.7.7.23). Catalysed by bifunctional UDP-N-acetylglucosamine pyrophosphorylase / glucosamine-1-phosphate N-acetyltransferase: glmU.
5. UDP-N-acetyl-alpha-D-glucosamine => UDP-N-acetyl-3-(1-carboxyvinyl)-D-glucosamine. Phosphoenolpyruvate + UDP-N-acetyl-alpha-D-glucosamine <=> UDP-N-acetyl-3-(1-carboxyvinyl)-D-glucosamine + Orthophosphate (R00660, EC 2.5.1.7). Catalysed by UDP-N-acetylglucosamine 1-carboxyvinyltransferase: murA (J7655_04155).
6. UDP-N-acetyl-3-(1-carboxyvinyl)-D-glucosamine => UDP-N-acetylmuramate. UDP-N-acetylmuramate + NAD+ <=> UDP-N-acetyl-3-(1-carboxyvinyl)-D-glucosamine + NADH + H+ (R03191, EC 1.3.1.98). Catalysed by UDP-N-acetylmuramate dehydrogenase: murB (J7655_13835). Alternatively: UDP-N-acetylmuramate + NADP+ <=> UDP-N-acetyl-3-(1-carboxyvinyl)-D-glucosamine + NADPH + H+ (R03192, EC 1.3.1.98). Catalysed by UDP-N-acetylmuramate dehydrogenase: murB.

[Reaction sequence 2]
1. D-Ribulose 5-phosphate => D-Arabinose 5-phosphate. D-Arabinose 5-phosphate <=> D-Ribulose 5-phosphate (R01530, EC 5.3.1.13). Catalysed by arabinose-5-phosphate isomerase: J7655_04120.
2. D-Arabinose 5-phosphate => 3-Deoxy-D-manno-octulosonate 8-phosphate. 3-Deoxy-D-manno-octulosonate 8-phosphate + Orthophosphate <=> Phosphoenolpyruvate + D-Arabinose 5-phosphate + H2O (R03254, EC 2.5.1.55). Catalysed by 2-dehydro-3-deoxyphosphooctonate aldolase (KDO 8-P synthase): kdsA (J7655_07375).
3. 3-Deoxy-D-manno-octulosonate 8-phosphate => 3-Deoxy-D-manno-octulosonate. 3-Deoxy-D-manno-octulosonate 8-phosphate + H2O <=> 3-Deoxy-D-manno-octulosonate + Orthophosphate (R03350, EC 3.1.3.45). Catalysed by 3-deoxy-D-manno-octulosonate 8-phosphate phosphatase (KDO 8-P phosphatase): J7655_04115.
4. 3-Deoxy-D-manno-octulosonate => CMP-3-deoxy-D-manno-octulosonate. CTP + 3-Deoxy-D-manno-octulosonate <=> Diphosphate + CMP-3-deoxy-D-manno-octulosonate (R03351, EC 2.7.7.38). Catalysed by 3-deoxy-manno-octulosonate cytidylyltransferase (CMP-KDO synthetase): kdsB (J7655_13845).

[Reaction sequence 3]
1. D-Glucose 1-phosphate => dTDP-glucose. dTTP + D-Glucose 1-phosphate <=> Diphosphate + dTDP-glucose (R02328, EC 2.7.7.24). Catalysed by glucose-1-phosphate thymidylyltransferase: rfbA (J7655_08305), rfbA (J7655_20250).
2. dTDP-glucose => dTDP-4-oxo-6-deoxy-D-glucose. dTDP-glucose <=> dTDP-4-oxo-6-deoxy-D-glucose + H2O (R06513, EC 4.2.1.46). Catalysed by dTDP-glucose 4,6-dehydratase: rfbB (J7655_08300), J7655_08665, rfbB (J7655_20245).
3. dTDP-4-oxo-6-deoxy-D-glucose <=> dTDP-4-dehydro-beta-L-rhamnose (R06514, EC 5.1.3.13). Catalysed by dTDP-4-dehydrorhamnose 3,5-epimerase: rfbC (J7655_08310), rfbC (J7655_20255).
4. dTDP-4-dehydro-beta-L-rhamnose => dTDP-L-rhamnose. dTDP-L-rhamnose + NADP+ <=> dTDP-4-dehydro-beta-L-rhamnose + NADPH + H+ (R02777, EC 1.1.1.133). Catalysed by dTDP-4-dehydrorhamnose reductase: rfbD (J7655_08315), J7655_18125, rfbD (J7655_20260).

[Reaction sequence 4]
1. Sedoheptulose 7-phosphate <=> D-glycero-alpha-D-manno-Heptose 7-phosphate (R09769, EC 5.3.1.28). Catalysed by D-sedoheptulose 7-phosphate isomerase: J7655_04275, lpcA (J7655_05840).
2. D-glycero-alpha-D-manno-Heptose 7-phosphate => D-glycero-alpha-D-manno-Heptose 1,7-bisphosphate. D-glycero-alpha-D-manno-Heptose 7-phosphate + ATP <=> D-glycero-alpha-D-manno-Heptose 1,7-bisphosphate + ADP (R09770, EC 2.7.1.168). Catalysed by D-glycero-alpha-D-manno-heptose-7-phosphate kinase: J7655_08610.
3. D-glycero-alpha-D-manno-Heptose 1,7-bisphosphate => D-glycero-alpha-D-manno-Heptose 1-phosphate. D-glycero-alpha-D-manno-Heptose 1,7-bisphosphate + H2O <=> D-glycero-alpha-D-manno-Heptose 1-phosphate + Orthophosphate (R09771, EC 3.1.3.83). Catalysed by D-glycero-D-manno-heptose 1,7-bisphosphate phosphatase: gmhB (J7655_00510).
4. D-glycero-alpha-D-manno-Heptose 1-phosphate => GDP-D-glycero-alpha-D-manno-heptose. D-glycero-alpha-D-manno-Heptose 1-phosphate + GTP <=> GDP-D-glycero-alpha-D-manno-heptose + Diphosphate (R09772, EC 2.7.7.71). Catalysed by D-glycero-alpha-D-manno-heptose 1-phosphate guanylyltransferase: J7655_08605.

[Reaction sequence 5]
1. 1,6-Anhydro-N-acetyl-beta-muramate => N-Acetylmuramic acid 6-phosphate. ATP + 1,6-Anhydro-N-acetyl-beta-muramate + H2O <=> ADP + N-Acetylmuramic acid 6-phosphate (R12755, EC 2.7.1.170). Catalysed by anhydro-N-acetylmuramic acid kinase: J7655_18510.
2. N-Acetylmuramic acid 6-phosphate => N-Acetylmuramate. N-Acetylmuramic acid 6-phosphate + H2O <=> N-Acetylmuramate + Orthophosphate (R11785, EC 3.1.3.105). Catalysed by N-acetyl-D-muramate 6-phosphate phosphatase: mupP (J7655_12585).
3. N-Acetylmuramate => N-Acetylmuramic acid alpha-1-phosphate. N-Acetylmuramate + ATP <=> N-Acetylmuramic acid alpha-1-phosphate + ADP (R11024, EC 2.7.1.221). Catalysed by N-acetylmuramate 1-kinase: J7655_18695.
4. N-Acetylmuramic acid alpha-1-phosphate => UDP-N-acetylmuramate. N-Acetylmuramic acid alpha-1-phosphate + UTP <=> UDP-N-acetylmuramate + Diphosphate (R11025, EC 2.7.7.99). Catalysed by N-acetyl-alpha-D-muramate 1-phosphate uridylyltransferase: J7655_18690.

[Reaction sequence 6]
1. alpha-D-Glucose => alpha-D-Glucose 6-phosphate. ATP + alpha-D-Glucose <=> ADP + alpha-D-Glucose 6-phosphate (R01786, EC 2.7.1.2). Catalysed by glucokinase: J7655_07035.
2. alpha-D-Glucose 6-phosphate => D-Glucose 1-phosphate. D-Glucose 1-phosphate <=> alpha-D-Glucose 6-phosphate (R00959, EC 5.4.2.2). Catalysed by phosphomannomutase / phosphoglucomutase: algC (J7655_20535).
3. D-Glucose 1-phosphate => UDP-glucose. UTP + D-Glucose 1-phosphate <=> Diphosphate + UDP-glucose (R00289, EC 2.7.7.9). Catalysed by UTP--glucose-1-phosphate uridylyltransferase: galU (J7655_10845).

[Reaction sequence 7]
1. UDP-N-acetyl-alpha-D-glucosamine => UDP-2-acetamido-4-dehydro-2,6-dideoxyglucose. UDP-N-acetyl-alpha-D-glucosamine <=> UDP-2-acetamido-4-dehydro-2,6-dideoxyglucose + H2O (R10266, EC 4.2.1.135). Catalysed by UDP-N-acetylglucosamine 4,6-dehydratase: J7655_08335.
2. UDP-2-acetamido-4-dehydro-2,6-dideoxyglucose => UDP-2-acetamido-2,6-dideoxy-alpha-D-glucose. UDP-2-acetamido-4-dehydro-2,6-dideoxyglucose + NADPH + H+ <=> UDP-2-acetamido-2,6-dideoxy-alpha-D-glucose + NADP+ (R12556, EC 1.1.1.426). Catalysed by UDP-N-acetyl-alpha-D-quinovosamine dehydrogenase: J7655_08325. Alternatively: UDP-2-acetamido-4-dehydro-2,6-dideoxyglucose + NADH + H+ <=> UDP-2-acetamido-2,6-dideoxy-alpha-D-glucose + NAD+ (R12760, EC 1.1.1.426). Catalysed by UDP-N-acetyl-alpha-D-quinovosamine dehydrogenase: J7655_08325.

[Reaction sequence 8]
1. D-Fructose 6-phosphate <=> D-Mannose 6-phosphate. D-Mannose 6-phosphate <=> D-Fructose 6-phosphate (R00772, EC 5.3.1.8). Catalysed by mannose-1-phosphate guanylyltransferase / mannose-6-phosphate isomerase: J7655_04635.
2. D-Mannose 6-phosphate <=> D-Mannose 1-phosphate (R01818, EC 5.4.2.8). Catalysed by phosphomannomutase: J7655_08230; phosphomannomutase / phosphoglucomutase: algC.
3. D-Mannose 1-phosphate => GDP-mannose. GTP + D-Mannose 1-phosphate <=> Diphosphate + GDP-mannose (R00885, EC 2.7.7.13). Catalysed by mannose-1-phosphate guanylyltransferase: J7655_08275; mannose-1-phosphate guanylyltransferase / mannose-6-phosphate isomerase: J7655_04635.

[Reaction sequence 9]
1. GDP-mannose => GDP-4-dehydro-6-deoxy-D-mannose. GDP-mannose <=> GDP-4-dehydro-6-deoxy-D-mannose + H2O (R00888, EC 4.2.1.47). Catalysed by GDPmannose 4,6-dehydratase: gmd (J7655_08260).
2. GDP-4-dehydro-6-deoxy-D-mannose => GDP-L-fucose. GDP-L-fucose + NADP+ <=> GDP-4-dehydro-6-deoxy-D-mannose + NADPH + H+ (R05692, EC 1.1.1.271). Catalysed by GDP-L-fucose synthase: J7655_08265.

[Reaction sequence 10 (genes listed for only part of it)]
1. Sedoheptulose 7-phosphate <=> D-glycero-beta-D-manno-Heptose 7-phosphate (R05645, EC 5.3.1.28). Catalysed by D-sedoheptulose 7-phosphate isomerase: J7655_04275, lpcA.
2. D-glycero-beta-D-manno-Heptose 7-phosphate => D-glycero-beta-D-manno-Heptose 1,7-bisphosphate. ATP + D-glycero-beta-D-manno-Heptose 7-phosphate <=> ADP + D-glycero-beta-D-manno-Heptose 1,7-bisphosphate (R05646, EC 2.7.1.167). Catalysed by D-beta-D-heptose 7-phosphate kinase / D-beta-D-heptose 1-phosphate adenosyltransferase: hldE (J7655_03010).
3. D-glycero-beta-D-manno-Heptose 1,7-bisphosphate => D-glycero-beta-D-manno-Heptose 1-phosphate. D-glycero-beta-D-manno-Heptose 1,7-bisphosphate + H2O <=> D-glycero-beta-D-manno-Heptose 1-phosphate + Orthophosphate (R05647, EC 3.1.3.82). Catalysed by D-glycero-D-manno-heptose 1,7-bisphosphate phosphatase: gmhB.
4. D-glycero-beta-D-manno-Heptose 1-phosphate => ADP-D-glycero-beta-D-manno-heptose. ATP + D-glycero-beta-D-manno-Heptose 1-phosphate <=> Diphosphate + ADP-D-glycero-beta-D-manno-heptose (R05644, EC 2.7.7.70). Catalysed by D-beta-D-heptose 7-phosphate kinase / D-beta-D-heptose 1-phosphate adenosyltransferase: hldE.
5. ADP-D-glycero-beta-D-manno-heptose => ADP-L-glycero-beta-D-manno-heptose. Reaction R05176. No gene is listed for this step.

[Reaction sequence 11 (genes listed for only part of it)]
1. D-Glucose 1-phosphate => CDP-glucose. CTP + D-Glucose 1-phosphate <=> Diphosphate + CDP-glucose (R00956, EC 2.7.7.33). Catalysed by glucose-1-phosphate cytidylyltransferase: rfbF (J7655_08590).
2. CDP-glucose => CDP-4-dehydro-6-deoxy-D-glucose. CDP-glucose <=> CDP-4-dehydro-6-deoxy-D-glucose + H2O (R02426, EC 4.2.1.45). Catalysed by CDP-glucose 4,6-dehydratase: rfbG (J7655_08595).
3. CDP-4-dehydro-6-deoxy-D-glucose => CDP-4-dehydro-3,6-dideoxy-D-glucose. CDP-4-dehydro-3,6-dideoxy-D-glucose + NAD+ + H2O <=> CDP-4-dehydro-6-deoxy-D-glucose + NADH + H+ (R03391, EC 1.17.1.1). Catalysed by CDP-4-dehydro-6-deoxyglucose reductase, E3: J7655_01865; CDP-4-dehydro-6-deoxyglucose reductase, E1: rfbH (J7655_08600). Alternatively: CDP-4-dehydro-3,6-dideoxy-D-glucose + NADP+ + H2O <=> CDP-4-dehydro-6-deoxy-D-glucose + NADPH + H+ (R03392, EC 1.17.1.1). Catalysed by CDP-4-dehydro-6-deoxyglucose reductase, E3: J7655_01865; CDP-4-dehydro-6-deoxyglucose reductase, E1: rfbH.
4. CDP-4-dehydro-3,6-dideoxy-D-glucose => CDP-3,6-dideoxy-D-glucose. Reaction R04265. No gene is listed for this step.
5. CDP-3,6-dideoxy-D-glucose => CDP-3,6-dideoxy-D-mannose. Reaction R04266. No gene is listed for this step.

[Further reactions]
- UDP-glucose => UDP-glucuronate. UDP-glucose + H2O + 2 NAD+ <=> UDP-glucuronate + 2 NADH + 2 H+ (R00286, EC 1.1.1.22). Catalysed by UDPglucose 6-dehydrogenase: J7655_08245, J7655_10850.
- UDP-glucose <=> UDP-alpha-D-galactose (R00291, EC 5.1.3.2). Catalysed by UDP-glucose 4-epimerase: J7655_08250, J7655_18120.
- GDP-mannose => GDP-D-mannuronate. GDP-mannose + H2O + 2 NAD+ <=> GDP-D-mannuronate + 2 NADH + 2 H+ (R00880, EC 1.1.1.132). Catalysed by GDP-mannose 6-dehydrogenase: algD (J7655_04690).
- alpha-D-Glucose 6-phosphate <=> D-Fructose 6-phosphate (R13199, EC 5.3.1.9). Catalysed by glucose-6-phosphate isomerase: pgi (J7655_16510).
- N-Acetyl-D-glucosamine => N-Acetyl-alpha-D-glucosamine 1-phosphate. N-Acetyl-D-glucosamine + ATP <=> N-Acetyl-alpha-D-glucosamine 1-phosphate + ADP (R08968, EC 2.7.1.162, 2.7.1.-). Catalysed by N-acetylmuramate 1-kinase: J7655_18695.

The pathway described above: Biosynthesis of nucleotide sugars - Pseudomonas wenzhouensis
KEGG pathway pwz01250
Class: Pathway map

[Modules complete in this genome]
- CMP-KDO biosynthesis, ribulose-5P => CMP-KDO (M00063)
- UDP-Glc biosynthesis, Glc => UDP-Glc (M00549)
- dTDP-L-Rha biosynthesis, Glc-1P => dTDP-L-Rha (M00793)
- UDP-GlcNAc biosynthesis, prokaryotes, Fru-6P => UDP-GlcNAc (M00909)
- UDP-MurNAc biosynthesis, Fru-6P => UDP-MurNAc (M00995)
- GDP-L-Fuc biosynthesis, GDP-Man => GDP-L-Fuc (M01016)
- GDP-DDmanHep biosynthesis, sedoheptulose-7P => GDP-DDmanHep (M01028)
- UDP-QuiNAc biosynthesis, UDP-GlcNAc => UDP-QuiNAc (M01009)
- UDP-MurNAc biosynthesis, anhMurNAc => UDP-MurNAc (M00996)
- GDP-Man biosynthesis, Fru-6P => GDP-Man (M01000)
